Path2Models BMID000000141609: Reactions with no subsystem (part 5 of 8)
Organism: Rhizobium loti (strain MAFF303099)
994 reactions and 958 genes.

477. MNXR19200_i, EC 1.1.99.28
   beta-D-glucose + keto-D-fructose ⇌ D-glucono-1,5-lactone + D-glucitol  (intracellular)
   Genes: MetaCyc_GJ9L_2369_MONOMER or MetaCyc_GJ9L_3717_MONOMER or MetaCyc_GJ9L_5744_MONOMER

478. MNXR21907_i, EC 1.1.1.14
   H(+) + NADH(2-) + keto-D-fructose ⇌ D-glucitol + NAD(+)  (intracellular)
   Genes: MetaCyc_GJ9L_2591_MONOMER

479. Dihydrolipoamide:NAD+ oxidoreductase, EC 1.8.1.4
   H(+) + NADH(2-) + lipoamide ⇌ (R)-dihydrolipoamide + NAD(+)  (intracellular)
   Genes: MetaCyc_GJ9L_303_MONOMER or MetaCyc_GJ9L_3343_MONOMER or MetaCyc_GJ9L_3479_MONOMER

480. MNXR55828_i, EC 2.3.1.12
   (R)-dihydrolipoamide + acetyl-CoA(4-) ⇌ CoA + S-acetyldihydrolipoamide  (intracellular)
   Genes: MetaCyc_GJ9L_2173_MONOMER

481. MNXR61473_i, EC 1.8.1.4
   H(+) + NADH(2-) + a [lipoyl-carrier protein] N6-lipoyl-L-lysine ⇌ a [lipoyl-carrier protein] N6-dihydrolipoyl-L-lysine + NAD(+)  (intracellular)
   Genes: MetaCyc_GJ9L_303_MONOMER or MetaCyc_GJ9L_3343_MONOMER or MetaCyc_GJ9L_3479_MONOMER

482. MNXR23378_i, EC 1.8.1.4
   H(+) + NADH(2-) + a [glycine-cleavage complex H protein] N6-lipoyl-L-lysine ⇌ a [glycine-cleavage complex H protein] N6-dihydrolipoyl-L-lysine + NAD(+)  (intracellular)
   Genes: MetaCyc_GJ9L_702_MONOMER

483. MNXR20390_i, EC 2.1.2.10
   a [glycine-cleavage complex H protein] N6-aminomethyldihydrolipoyl-L-lysine + (6S)-5,6,7,8-tetrahydrofolate ⇌ a [glycine-cleavage complex H protein] N6-dihydrolipoyl-L-lysine + NH4(+) + (6R)-5,10-methylenetetrahydrofolate  (intracellular)
   Genes: MetaCyc_GJ9L_702_MONOMER

484. R09093
   (6R)-5,10-methylenetetrahydrofolate + H2O ⇌ formaldehyde + (6S)-5,6,7,8-tetrahydrofolate  (intracellular)

485. methanol:hydrogen-peroxide oxidoreductase, EC 1.11.1.21, 1.11.1.6, 1.11.1.7
   2 H2O + formaldehyde ⇌ methanol + hydrogen peroxide  (intracellular)
   Genes: mlr2101 or mlr6940

486. MNXR62022_i, EC 3.1.1.61
   methanol + peptidyl-glutamate ⇌ a protein-L-glutamate--O5-methyl-ester + H2O  (intracellular)
   Genes: MetaCyc_GJ9L_7133_MONOMER

487. MNXR20309_i, EC 1.5.8.4
   H2O + an oxidized electron-transfer flavoprotein + N,N-dimethylglycine zwitterion ⇌ a reduced electron-transfer flavoprotein + sarcosine + formaldehyde  (intracellular)
   Genes: MetaCyc_GJ9L_1024_MONOMER or MetaCyc_GJ9L_1205_MONOMER or MetaCyc_GJ9L_1311_MONOMER or MetaCyc_GJ9L_1917_MONOMER

488. MNXR62459_i, EC 1.3.8.7
   an oxidized electron-transfer flavoprotein + a medium-chain 2,3,4-saturated fatty acyl CoA ⇌ a reduced electron-transfer flavoprotein + a medium-chain trans-2,3-dehydroacyl-CoA  (intracellular)
   Genes: MetaCyc_GJ9L_552_MONOMER or MetaCyc_GJ9L_964_MONOMER or MetaCyc_GJ9L_2404_MONOMER or MetaCyc_GJ9L_3921_MONOMER or MetaCyc_GJ9L_4246_MONOMER or MetaCyc_GJ9L_4401_MONOMER or MetaCyc_GJ9L_4402_MONOMER or MetaCyc_GJ9L_5525_MONOMER or MetaCyc_GJ9L_5916_MONOMER

489. MNXR61857_i, EC 1.3.8.-
   an oxidized electron-transfer flavoprotein + a 2,3,4-saturated fatty acyl CoA ⇌ a reduced electron-transfer flavoprotein + a trans-2-enoyl-CoA  (intracellular)
   Genes: MetaCyc_GJ9L_552_MONOMER or MetaCyc_GJ9L_964_MONOMER or MetaCyc_GJ9L_2404_MONOMER or MetaCyc_GJ9L_3921_MONOMER or MetaCyc_GJ9L_4246_MONOMER or MetaCyc_GJ9L_4401_MONOMER or MetaCyc_GJ9L_4402_MONOMER or MetaCyc_GJ9L_5525_MONOMER or MetaCyc_GJ9L_5916_MONOMER

490. MNXR20180_i, EC 1.3.8.1
   crotonoyl-CoA(4-) + a reduced electron-transfer flavoprotein ⇌ an oxidized electron-transfer flavoprotein + butanoyl-CoA  (intracellular)

491. MNXR20413_i, EC 1.3.8.-
   an oxidized electron-transfer flavoprotein + glutaryl-CoA(5-) ⇌ a reduced electron-transfer flavoprotein + trans-glutaconyl-CoA  (intracellular)
   Genes: MetaCyc_GJ9L_2240_MONOMER

492. MNXR20414_i, EC 1.3.8.6
   CO(2) + crotonoyl-CoA(4-) + a reduced electron-transfer flavoprotein ⇌ an oxidized electron-transfer flavoprotein + glutaryl-CoA(5-)  (intracellular)
   Genes: MetaCyc_GJ9L_2240_MONOMER

493. MNXR36760_i, EC 1.3.8.5
   an oxidized electron-transfer flavoprotein + 2-methylbutanoyl-CoA ⇌ a reduced electron-transfer flavoprotein + 2-methylbut-2-enoyl-CoA  (intracellular)

494. MNXR24757_i, EC 1.5.8.3
   H2O + an oxidized electron-transfer flavoprotein + sarcosine ⇌ a reduced electron-transfer flavoprotein + glycine + formaldehyde  (intracellular)
   Genes: MetaCyc_GJ9L_972_MONOMER or MetaCyc_GJ9L_1005_MONOMER or MetaCyc_GJ9L_1027_MONOMER or MetaCyc_GJ9L_4193_MONOMER

495. MNXR63858_i, EC 1.3.8.4
   an oxidized electron-transfer flavoprotein + isovaleryl-CoA ⇌ a reduced electron-transfer flavoprotein + 3-methylcrotonyl-CoA  (intracellular)
   Genes: MetaCyc_GJ9L_6140_MONOMER

496. MNXR61470_i, EC 1.5.5.1
   a reduced electron-transfer flavoprotein + L-glutamine residue ⇌ an ubiquinol + an oxidized electron-transfer flavoprotein  (intracellular)
   Genes: MetaCyc_GJ9L_6123_MONOMER

497. MNXR63112_i, EC 1.3.8.7
   an oxidized electron-transfer flavoprotein + decanoyl-CoA ⇌ a reduced electron-transfer flavoprotein + trans-dec-2-enoyl-CoA  (intracellular)
   Genes: MetaCyc_GJ9L_552_MONOMER or MetaCyc_GJ9L_964_MONOMER or MetaCyc_GJ9L_2404_MONOMER or MetaCyc_GJ9L_3921_MONOMER or MetaCyc_GJ9L_4246_MONOMER or MetaCyc_GJ9L_4401_MONOMER or MetaCyc_GJ9L_4402_MONOMER or MetaCyc_GJ9L_5525_MONOMER or MetaCyc_GJ9L_5916_MONOMER

498. MNXR23967_i
   H2O + ammoniodiacetate ⇌ 2 H(+) + glycine + glyoxylate  (intracellular)

499. MNXR62931_i, EC 1.4.3.19
   H(+) + 2-iminoacetate + H2O ⇌ NH4(+) + glyoxylate  (intracellular)

500. MNXR3074_i, EC 4.1.3.1
   D-threo-isocitrate(3-) ⇌ succinate(2-) + glyoxylate  (intracellular)
   Genes: MetaCyc_GJ9L_5167_MONOMER

501. sarcosine:oxygen oxidoreductase (deaminating), EC 1.4.3.19
   H2O + sarcosine + dioxygen ⇌ hydrogen peroxide + methylammonium + glyoxylate  (intracellular)
   Genes: MetaCyc_GJ9L_1017_MONOMER or MetaCyc_GJ9L_1018_MONOMER or MetaCyc_GJ9L_1019_MONOMER or MetaCyc_GJ9L_1020_MONOMER or MetaCyc_GJ9L_2415_MONOMER or MetaCyc_GJ9L_2416_MONOMER or MetaCyc_GJ9L_2418_MONOMER or MetaCyc_GJ9L_4077_MONOMER or MetaCyc_GJ9L_4078_MONOMER or MetaCyc_GJ9L_4079_MONOMER or MetaCyc_GJ9L_4924_MONOMER or MetaCyc_GJ9L_4925_MONOMER or MetaCyc_GJ9L_4926_MONOMER or MetaCyc_GJ9L_5569_MONOMER or MetaCyc_GJ9L_5803_MONOMER or MetaCyc_GJ9L_5804_MONOMER or MetaCyc_GJ9L_5805_MONOMER or MetaCyc_GJ9L_5806_MONOMER or MetaCyc_GJ9L_6718_MONOMER

502. pesudooxynicotine oxidase, EC 1.4.3.24
   H2O + dioxygen + pseudooxynicotine ⇌ 4-oxo-4-(pyridin-3-yl)butanal + hydrogen peroxide + methylammonium  (intracellular)

503. 3-succinoylsemialdehyde-pyridine dehydrogenase, EC 1.2.1.83
   2 H(+) + NADPH + 4-oxo-4-(pyridin-3-yl)butanoate ⇌ 4-oxo-4-(pyridin-3-yl)butanal + H2O + NADP(+)  (intracellular)

504. MNXR13501_i, EC 1.1.1.-, 1.1.1.1, 1.1.1.90
   H(+) + phenylacetaldehyde + NADPH ⇌ 2-phenylethanol + NADP(+)  (intracellular)

505. RXN-14050
   1-pyrroline-3-hydroxy-5-carboxylate + NADP(+) + 2 H2O ⇌ NADPH + H(+) + 4-hydroxy-L-glutamate: C5H8NO5  (intracellular)
   Genes: MetaCyc_GJ9L_929_MONOMER

506. RXN-13774
   5-dehydro-L-gluconate: C6H9O7 + NADPH + H(+) ⇌ D-idonate: C6H11O7 + NADP(+)  (intracellular)

507. MNXR62701_i
   H(+) + NADPH + selenodiglutathione(2-) ⇌ H(+) + NADP(+) + glutathione + glutathioselenol(1-)  (intracellular)

508. S-(2-Hydroxyacyl)glutathione hydrolase, EC 3.1.2.6
   H2O + S-(2-hydroxyacyl)glutathione ⇌ glutathione + 2-hydroxy carboxylate  (intracellular)
   Genes: MetaCyc_GJ9L_2768_MONOMER

509. MNXR20655_i, EC 1.8.4.-
   2 glutathione + an oxidized glutaredoxin ⇌ glutathione disulfide(2-) + a reduced glutaredoxin  (intracellular)

510. MNXR24028_i, EC 1.20.4.1
   H2O + arsenite(1-) + an oxidized glutaredoxin ⇌ a reduced glutaredoxin + arsenate(2-)  (intracellular)
   Genes: MetaCyc_GJ9L_1700_MONOMER or MetaCyc_GJ9L_1702_MONOMER or MetaCyc_GJ9L_3093_MONOMER or MetaCyc_GJ9L_5111_MONOMER

511. MNXR37677_i, EC 2.4.2.1
   purine ribonucleoside + arsenate(2-) ⇌ ribose-1-arsenate + purine nucleobase  (intracellular)
   Genes: MetaCyc_GJ9L_616_MONOMER or MetaCyc_GJ9L_2451_MONOMER

512. RXN-14029
   a purine 2'-deoxyribonucleoside: + phosphate ⇌ purine nucleobase + 2-deoxy-alpha-D-ribose 1-phosphate(2-)  (intracellular)
   Genes: MetaCyc_GJ9L_616_MONOMER or MetaCyc_GJ9L_2451_MONOMER

513. MNXR37237_i, EC 2.4.2.1
   purine ribonucleoside + phosphate ⇌ alpha-D-ribose 1-phosphate(2-) + purine nucleobase  (intracellular)
   Genes: MetaCyc_GJ9L_616_MONOMER or MetaCyc_GJ9L_2451_MONOMER

514. MNXR62674_i, EC 1.8.4.9
   3 H(+) + selenous acid + AMP + glutathione disulfide(2-) ⇌ 2 H(+) + adenosine 5'-phosphoselenate + 2 glutathione  (intracellular)

515. S-sulfanylglutathione:oxygen oxidoreductase, EC 1.13.11.18
   H2O + S-sulfanylglutathionate(1-) + dioxygen ⇌ H(+) + glutathione + HSO(3)(-)  (intracellular)

516. MNXR61974_i, EC 2.5.1.18
   H(+) + 2,4-dinitrophenyl-S-glutathione + Cl(-) ⇌ 1-chloro-2,4-dinitrobenzene + glutathione  (intracellular)
   Genes: MetaCyc_GJ9L_27_MONOMER or MetaCyc_GJ9L_49_MONOMER or MetaCyc_GJ9L_448_MONOMER or MetaCyc_GJ9L_780_MONOMER or MetaCyc_GJ9L_909_MONOMER or MetaCyc_GJ9L_1125_MONOMER or MetaCyc_GJ9L_1609_MONOMER or MetaCyc_GJ9L_1617_MONOMER or MetaCyc_GJ9L_1983_MONOMER or MetaCyc_GJ9L_2915_MONOMER or MetaCyc_GJ9L_2949_MONOMER or MetaCyc_GJ9L_3587_MONOMER or MetaCyc_GJ9L_3603_MONOMER or MetaCyc_GJ9L_3841_MONOMER or MetaCyc_GJ9L_3853_MONOMER or MetaCyc_GJ9L_5600_MONOMER or MetaCyc_GJ9L_6485_MONOMER or MetaCyc_GJ9L_2596_MONOMER

517. MNXR63158_i, EC 2.5.1.18
   glutathione + 4-hydroxynon-2-enal ⇌ 4-hydroxy-2-nonenal-glutathione conjugate  (intracellular)
   Genes: MetaCyc_GJ9L_27_MONOMER or MetaCyc_GJ9L_49_MONOMER or MetaCyc_GJ9L_448_MONOMER or MetaCyc_GJ9L_780_MONOMER or MetaCyc_GJ9L_909_MONOMER or MetaCyc_GJ9L_1125_MONOMER or MetaCyc_GJ9L_1609_MONOMER or MetaCyc_GJ9L_1617_MONOMER or MetaCyc_GJ9L_1983_MONOMER or MetaCyc_GJ9L_2915_MONOMER or MetaCyc_GJ9L_2949_MONOMER or MetaCyc_GJ9L_3587_MONOMER or MetaCyc_GJ9L_3603_MONOMER or MetaCyc_GJ9L_3841_MONOMER or MetaCyc_GJ9L_3853_MONOMER or MetaCyc_GJ9L_5600_MONOMER or MetaCyc_GJ9L_6485_MONOMER or MetaCyc_GJ9L_2596_MONOMER

518. MNXR20437_i, EC 2.5.1.18
   glutathione + RX ⇌ HX + a glutathione-toxin conjugate  (intracellular)
   Genes: MetaCyc_GJ9L_27_MONOMER or MetaCyc_GJ9L_49_MONOMER or MetaCyc_GJ9L_448_MONOMER or MetaCyc_GJ9L_780_MONOMER or MetaCyc_GJ9L_909_MONOMER or MetaCyc_GJ9L_1125_MONOMER or MetaCyc_GJ9L_1609_MONOMER or MetaCyc_GJ9L_1617_MONOMER or MetaCyc_GJ9L_1983_MONOMER or MetaCyc_GJ9L_2915_MONOMER or MetaCyc_GJ9L_2949_MONOMER or MetaCyc_GJ9L_3587_MONOMER or MetaCyc_GJ9L_3603_MONOMER or MetaCyc_GJ9L_3841_MONOMER or MetaCyc_GJ9L_3853_MONOMER or MetaCyc_GJ9L_5600_MONOMER or MetaCyc_GJ9L_6485_MONOMER or MetaCyc_GJ9L_2596_MONOMER

519. MNXR23192_i
   H(+) + HSO(3)(-) ⇌ HSO(3)(-)  (intracellular)

520. MNXR21811_i, EC 1.8.99.1
   3 H2O + [DsrC] persulfide ⇌ HSO(3)(-) + a DsrC protein with an intramolecular disulfide bond  (intracellular)
   Genes: MetaCyc_GJ9L_2509_MONOMER

521. MNXR21792_i
   a DsrC protein with an intramolecular disulfide bond ⇌ a DsrC sulfur carrier protein  (intracellular)

522. MNXR21790_i, EC 1.8.99.1
   3 H2O + [DsrC] persulfide ⇌ HSO(3)(-) + a DsrC sulfur carrier protein  (intracellular)
   Genes: MetaCyc_GJ9L_2509_MONOMER

523. MNXR64192_i, EC 1.8.2.1
   H2O + 2 ferricytochrome c + HSO(3)(-) ⇌ 2 a reduced c-type cytochrome + sulfate  (intracellular)
   Genes: MetaCyc_GJ9L_2026_MONOMER

524. MNXR62554_i, EC 1.7.2.4
   H2O + 2 ferricytochrome c + dinitrogen ⇌ 2 H(+) + 2 a reduced c-type cytochrome + dinitrogen oxide  (intracellular)

525. MNXR62050_i, EC 1.7.2.5
   H2O + 2 ferricytochrome c + dinitrogen oxide ⇌ 2 H(+) + 2 a reduced c-type cytochrome + 2 nitric oxide  (intracellular)

526. MNXR61999_i, EC 1.1.2.3
   (S)-lactate + 2 ferricytochrome c ⇌ 2 a reduced c-type cytochrome + pyruvate  (intracellular)
   Genes: MetaCyc_GJ9L_5472_MONOMER

527. MNXR61471_i, EC 1.7.2.2
   7 H(+) + nitrite + 6 a reduced c-type cytochrome ⇌ NH4(+) + 2 H2O + 6 ferricytochrome c  (intracellular)
   Genes: MetaCyc_GJ9L_2226_MONOMER or MetaCyc_GJ9L_2227_MONOMER

528. MNXR62051_i, EC 1.7.2.1
   H2O + nitric oxide + ferricytochrome c ⇌ 2 H(+) + nitrite + a reduced c-type cytochrome  (intracellular)
   Genes: MetaCyc_GJ9L_2226_MONOMER or MetaCyc_GJ9L_2227_MONOMER

529. MNXR61915_i, EC 1.11.1.5
   2 H2O + 2 ferricytochrome c ⇌ 2 a reduced c-type cytochrome + hydrogen peroxide  (intracellular)
   Genes: MetaCyc_GJ9L_4553_MONOMER

530. MNXR61976_i, EC 1.7.2.-
   H2O + 2 ferricytochrome c + hydroxylamine ⇌ 5 H(+) + nitrite + 2 a reduced c-type cytochrome  (intracellular)

531. MNXR63084_i
   a reduced c-type cytochrome + an oxidized cytochrome c554 ⇌ a reduced cytochrome c554 + ferricytochrome c  (intracellular)

532. MNXR63083_i, EC 1.7.2.-
   3 H(+) + a reduced c-type cytochrome + nitric oxide ⇌ ferricytochrome c + hydroxylamine  (intracellular)

533. MNXR61914_i, EC 1.9.3.1
   2 H2O + 4 ferricytochrome c ⇌ 4 a reduced c-type cytochrome + dioxygen  (intracellular)
   Genes: MetaCyc_GJ9L_7229_MONOMER or MetaCyc_GJ9L_7230_MONOMER or MetaCyc_GJ9L_7231_MONOMER or MetaCyc_GJ9L_833_MONOMER or MetaCyc_GJ9L_834_MONOMER or MetaCyc_GJ9L_835_MONOMER or MetaCyc_GJ9L_836_MONOMER or MetaCyc_GJ9L_837_MONOMER or MetaCyc_GJ9L_839_MONOMER or MetaCyc_GJ9L_5076_MONOMER or MetaCyc_GJ9L_5077_MONOMER or MetaCyc_GJ9L_5078_MONOMER or MetaCyc_GJ9L_5079_MONOMER or MetaCyc_GJ9L_5247_MONOMER or MetaCyc_GJ9L_5249_MONOMER or MetaCyc_GJ9L_5250_MONOMER or MetaCyc_GJ9L_5946_MONOMER or MetaCyc_GJ9L_5947_MONOMER or MetaCyc_GJ9L_5951_MONOMER

534. MNXR63782_i, EC 1.4.3.4
   H2O + dioxygen + monoamine ⇌ hydrogen peroxide + aldehyde + an alkylamine  (intracellular)
   Genes: MetaCyc_GJ9L_2870_MONOMER or MetaCyc_GJ9L_4934_MONOMER

535. Aldehyde:oxygen oxidoreductase, EC 1.2.3.1
   H2O + aldehyde + dioxygen ⇌ H(+) + hydrogen peroxide + fatty acid anion  (intracellular)
   Genes: MetaCyc_GJ9L_3798_MONOMER

536. Acyl-CoA hydrolase, EC 3.1.2.18, 3.1.2.19, 3.1.2.20
   H2O + acyl-CoA ⇌ H(+) + CoA + fatty acid anion  (intracellular)
   Genes: MetaCyc_GJ9L_2030_MONOMER or MetaCyc_GJ9L_3308_MONOMER or MetaCyc_GJ9L_3383_MONOMER or MetaCyc_GJ9L_3409_MONOMER

537. Acyl phosphate phosphohydrolase, EC 3.6.1.7
   H(+) + fatty acid anion + phosphate ⇌ acyl monophosphate + H2O  (intracellular)
   Genes: MetaCyc_GJ9L_6142_MONOMER

538. MNXR61847_i, EC 2.8.3.8
   acetate + a 2,3,4-saturated fatty acyl CoA ⇌ acetyl-CoA(4-) + fatty acid anion  (intracellular)
   Genes: MetaCyc_GJ9L_3253_MONOMER

539. MNXR63950_i, EC 2.3.1.16, 2.3.1.n11
   CoA + 3-oxo-5,6-dehydrosuberyl-CoA ⇌ acetyl-CoA(4-) + 2,3-dehydroadipyl-CoA  (intracellular)
   Genes: MetaCyc_GJ9L_3251_MONOMER

540. MNXR63951_i, EC 4.2.1.17
   H2O + 2,3-dehydroadipyl-CoA ⇌ 3-hydroxyadipyl-CoA  (intracellular)
   Genes: MetaCyc_GJ9L_807_MONOMER or MetaCyc_GJ9L_3269_MONOMER or MetaCyc_GJ9L_4413_MONOMER or MetaCyc_GJ9L_6710_MONOMER or MetaCyc_GJ9L_1454_MONOMER or MetaCyc_GJ9L_3923_MONOMER or MetaCyc_GJ9L_4247_MONOMER or MetaCyc_GJ9L_4369_MONOMER or MetaCyc_GJ9L_5442_MONOMER or MetaCyc_GJ9L_5526_MONOMER or MetaCyc_GJ9L_5917_MONOMER or MetaCyc_GJ9L_6454_MONOMER or MetaCyc_GJ9L_6652_MONOMER

541. MNXR61853_i, EC 2.3.1.169
   CoA + a [methyl-Co(III) corrinoid Fe-S protein] + carbon monoxide ⇌ acetyl-CoA(4-) + a [Co(I) corrinoid Fe-S protein]  (intracellular)
   Genes: MetaCyc_GJ9L_1577_MONOMER or MetaCyc_GJ9L_4126_MONOMER or MetaCyc_GJ9L_4732_MONOMER

542. MNXR20546_i, EC 2.1.1.258
   5-methyltetrahydrofolate(2-) + a [Co(I) corrinoid Fe-S protein] ⇌ (6S)-5,6,7,8-tetrahydrofolate + a [methyl-Co(III) corrinoid Fe-S protein]  (intracellular)
   Genes: MetaCyc_GJ9L_993_MONOMER

543. MNXR62026_i, EC 2.1.2.9
   (6S)-5,6,7,8-tetrahydrofolate + N-formylmethionyl-tRNA(fMet) ⇌ 10-formyltetrahydrofolate(2-) + L-methionyl-tRNA(fMet)  (intracellular)
   Genes: MetaCyc_GJ9L_3779_MONOMER

544. RXN-13907
   L-phenylalanine + 10-formyltetrahydrofolate(2-) + dioxygen ⇌ L-tyrosine zwitterion + 10-formyltetrahydrofolate-4a-carbinolamine: C20H21N7O8  (intracellular)
   Genes: MetaCyc_GJ9L_3760_MONOMER

545. R07465
   2-iminoacetate + C15815 + L-tyrosine zwitterion ⇌ 4-methyl-5-(2-phosphonatooxyethyl)thiazole(2-)  (intracellular)
   Genes: mll5790

546. R07464
   4-methyl-5-(2-phosphonatooxyethyl)thiazole(2-) ⇌ C15815 + 1-deoxy-D-xylulose 5-phosphate(2-) + L-tyrosine zwitterion  (intracellular)
   Genes: mll5790

547. MNXR24802_i, EC 2.8.1.10
   2-iminoacetate + 1-deoxy-D-xylulose 5-phosphate(2-) + a thiocarboxy-adenylated-[ThiS-Protein] ⇌ a ThiS sulfur-carrier protein + 2 H2O + (R,Z)- 2-(2-carboxy-4-methylthiazol-5(2H)-ylidene)ethyl phosphate  (intracellular)
   Genes: MetaCyc_GJ9L_4540_MONOMER

548. MNXR24017_i, EC 2.7.7.73
   diphosphate(3-) + a carboxy-adenylated-[ThiS sulfur-carrier protein] ⇌ a ThiS sulfur-carrier protein + ATP  (intracellular)

549. MNXR62641_i, EC 2.5.1.3
   2 H(+) + 2-Methyl-4-amino-5-hydroxymethylpyrimidine diphosphate + (R,Z)- 2-(2-carboxy-4-methylthiazol-5(2H)-ylidene)ethyl phosphate ⇌ diphosphate(3-) + CO(2) + thiamine(1+) monophosphate(2-)  (intracellular)
   Genes: MetaCyc_GJ9L_3059_MONOMER or MetaCyc_GJ9L_4539_MONOMER

550. MNXR22886_i, EC 4.1.1.72
   H(+) + 3-methyl-2-oxobutanoate ⇌ CO(2) + isobutyraldehyde  (intracellular)

551. MNXR22890_i, EC 1.1.1.1
   H(+) + NADH(2-) + isobutyraldehyde ⇌ isobutanol + NAD(+)  (intracellular)
   Genes: MetaCyc_GJ9L_910_MONOMER or MetaCyc_GJ9L_945_MONOMER or MetaCyc_GJ9L_1505_MONOMER or MetaCyc_GJ9L_1518_MONOMER or MetaCyc_GJ9L_2011_MONOMER or MetaCyc_GJ9L_2032_MONOMER or MetaCyc_GJ9L_4479_MONOMER or MetaCyc_GJ9L_5643_MONOMER or MetaCyc_GJ9L_5655_MONOMER or MetaCyc_GJ9L_6495_MONOMER

552. MNXR24110_i, EC 1.8.1.4
   H(+) + NADH(2-) + a [pyruvate dehydrogenase E2 protein] N6-lipoyl-L-lysine ⇌ a [pyruvate dehydrogenase E2 protein] N6-dihydrolipoyl-L-lysine + NAD(+)  (intracellular)
   Genes: MetaCyc_GJ9L_298_MONOMER

553. MNXR24111_i, EC 2.3.1.12
   CoA + a [pyruvate dehydrogenase E2 protein] N6-S-acetyldihydrolipoyl-L-lysine ⇌ a [pyruvate dehydrogenase E2 protein] N6-dihydrolipoyl-L-lysine + acetyl-CoA(4-)  (intracellular)
   Genes: MetaCyc_GJ9L_298_MONOMER or MetaCyc_GJ9L_2173_MONOMER

554. Acetyl-CoA:N-hydroxyarylamine O-acetyltransferase, EC 2.3.1.118
   CoA + N-acetoxyarylamine ⇌ an N-hydroxy-arylamine + acetyl-CoA(4-)  (intracellular)
   Genes: MetaCyc_GJ9L_4560_MONOMER

555. MNXR63875_i, EC 6.4.1.2
   a biotinylated [BCCP dimer] + malonyl-CoA ⇌ a carboxylated-biotinylated [BCCP dimer] + acetyl-CoA(4-)  (intracellular)
   Genes: MetaCyc_GJ9L_158_MONOMER or MetaCyc_GJ9L_159_MONOMER or MetaCyc_GJ9L_2793_MONOMER or MetaCyc_GJ9L_3948_MONOMER

556. MNXR61888_i, EC 2.3.1.5
   aromatic amine + acetyl-CoA(4-) ⇌ CoA + N-phenylacetamide  (intracellular)
   Genes: MetaCyc_GJ9L_3790_MONOMER

557. Acetyl-CoA:kanamycin-B N6'-acetyltransferase, EC 2.3.1.82
   H(+) + CoA + N(6')-acetylkanamycin B(4+) ⇌ acetyl-CoA(4-) + kanamycin B(5+)  (intracellular)
   Genes: MetaCyc_GJ9L_3355_MONOMER or MetaCyc_GJ9L_3894_MONOMER

558. RXN-13871
   3-amino-4-hydroxybenzaldehyde + acetyl-CoA(4-) ⇌ 3-acetylamino-4-hydroxybenzaldehyde: C9H9NO3 + CoA  (intracellular)

559. RXN-13870
   3-amino-4-hydroxybenzoate: C7H6NO3 + acetyl-CoA(4-) ⇌ 3-acetylamino-4-hydroxybenzoate: C9H8NO4 + CoA  (intracellular)

560. MNXR20687_i
   acetoacetate + L-3-aminobutanoyl-CoA(3-) ⇌ acetyl-CoA(4-) + (5S)-5-amino-3-oxohexanoic acid zwitterion  (intracellular)

561. MNXR1597_i, EC 2.3.1.57, 2.6.1.29
   H(+) + CoA + N(1)-acetylsperminium(3+) ⇌ acetyl-CoA(4-) + spermine(4+)  (intracellular)
   Genes: MetaCyc_GJ9L_1550_MONOMER

562. MNXR20296_i, EC 2.3.1.57
   H(+) + CoA + Aliphatic-N-Acetyl-Diamines ⇌ an aliphatic α,ω-diamine + acetyl-CoA(4-)  (intracellular)
   Genes: MetaCyc_GJ9L_1550_MONOMER

563. MNXR4886_i, EC 2.3.1.57
   H(+) + CoA + N(1)-acetylspermidine ⇌ spermidine(3+) + acetyl-CoA(4-)  (intracellular)

564. Acetyl-CoA:chloramphenicol O3-acetyltransferase, EC 2.3.1.28
   CoA + chloramphenicol 3-acetate ⇌ acetyl-CoA(4-) + chloramphenicol  (intracellular)
   Genes: MetaCyc_GJ9L_1807_MONOMER or MetaCyc_GJ9L_3656_MONOMER

565. MNXR22346_i, EC 3.1.2.-
   H2O + 3-[(3aS,4S,5R,7aS)-5-hydroxy-7a-methyl-1-oxo-octahydro-1H-inden-4-yl]-3-oxopropanoyl-CoA ⇌ H(+) + 3-[(3aS,4S,5R,7aS)-5-hydroxy-7a-methyl-1-oxo-octahydro-1H-indene-4-carboxylate + acetyl-CoA(4-)  (intracellular)

566. MNXR61850_i, EC 2.8.3.-
   acetoacetate + acetyl-CoA(4-) ⇌ acetate + acetoacetyl-CoA  (intracellular)
   Genes: MetaCyc_GJ9L_3252_MONOMER

567. MNXR61623_i, EC 2.8.3.9
   acetoacetate + butanoyl-CoA ⇌ butyrate + acetoacetyl-CoA  (intracellular)

568. MNXR63284_i, EC 1.1.1.36
   H(+) + NADPH + acetoacetyl-CoA ⇌ (R)-3-hydroxybutanoyl-CoA(4-) + NADP(+)  (intracellular)
   Genes: MetaCyc_GJ9L_3006_MONOMER

569. MNXR63991_i, EC 2.3.1.-
   CoA + a poly-β-hydroxybutyrate ⇌ (R)-3-hydroxybutanoyl-CoA(4-) + a poly-β-hydroxybutyrate  (intracellular)
   Genes: MetaCyc_GJ9L_745_MONOMER

570. MNXR61633_i, EC 3.1.1.75
   (R)-3-hydroxybutanoate + a poly-β-hydroxybutyrate ⇌ H2O + a poly-β-hydroxybutyrate  (intracellular)
   Genes: MetaCyc_GJ9L_3540_MONOMER

571. MNXR5632_i, EC 1.1.1.-, 1.1.1.42
   H(+) + oxalatosuccinate(3-) + NADPH ⇌ D-threo-isocitrate(3-) + NADP(+)  (intracellular)

572. MNXR444_i, EC 4.2.1.3
   H2O + cis-aconitate(3-) ⇌ D-threo-isocitrate(3-)  (intracellular)
   Genes: MetaCyc_GJ9L_3375_MONOMER

573. RXN-14047
   citrate ⇌ D-threo-isocitrate(3-)  (intracellular)
   Genes: MetaCyc_GJ9L_3375_MONOMER

574. S-(hydroxymethyl)glutathione:NADP+ oxidoreductase, EC 1.1.1.284
   H(+) + NADPH + S-formylglutathionate(1-) ⇌ S-(hydroxymethyl)glutathione(1-) + NADP(+)  (intracellular)
   Genes: MetaCyc_GJ9L_695_MONOMER

575. Hg:NADP+ oxidoreductase, EC 1.16.1.1
   H(+) + mercury(0) + NADP(+) ⇌ Hg(2+) + NADPH  (intracellular)
   Genes: MetaCyc_GJ9L_2155_MONOMER or MetaCyc_GJ9L_4085_MONOMER

576. MNXR20754_i, EC 4.99.1.2
   H(+) + phenylmercury acetate ⇌ Hg(2+) + benzene + acetate  (intracellular)

577. MNXR20229_i, EC 2.8.3.10
   citrate + a [citrate-lyase] (acetyl form) ⇌ a [citrate-lyase] (citryl form) + acetate  (intracellular)
   Genes: MetaCyc_GJ9L_720_MONOMER or MetaCyc_GJ9L_1056_MONOMER or MetaCyc_GJ9L_3438_MONOMER

578. MNXR20228_i, EC 4.1.3.34
   oxaloacetate + a [citrate-lyase] (acetyl form) ⇌ a [citrate-lyase] (citryl form)  (intracellular)
   Genes: MetaCyc_GJ9L_720_MONOMER or MetaCyc_GJ9L_1056_MONOMER or MetaCyc_GJ9L_3438_MONOMER

579. O-acetyl-L-homoserine:methanethiol 3-amino-3-carboxypropyltransferase, EC 2.5.1.49, 4.2.99.10
   H(+) + acetate + L-methionine zwitterion ⇌ methanethiol + O-acetyl-L-homoserine zwitterion  (intracellular)
   Genes: MetaCyc_GJ9L_6714_MONOMER

580. RXN-14007
   1-methylthio-xylulose 5-phosphate: C6H11O7PS + 2 H(+) ⇌ 1-deoxy-D-xylulose 5-phosphate(2-) + methanethiol  (intracellular)

581. MNXR24381_i, EC 1.3.1.-
   a (1'-hydroxy-3',5'-dioxo-2'-(3''-oxobutanoyl)cyclohexyl)-3,5-dioxohexanethioate-[PKS-acp] + NADPH ⇌ a (1',5'-dihydroxy-3'-oxo-2'-(3''-oxobutanoyl)cyclohexyl)-3,5-dioxohexanethioate-[PKS-acp] + NADP(+)  (intracellular)
   Genes: MetaCyc_GJ9L_1423_MONOMER or MetaCyc_GJ9L_3930_MONOMER

582. MNXR62759_i
   H(+) + NADPH + 5-dehydro-4-deoxy-D-glucuronate ⇌ 2-dehydro-3-deoxy-D-gluconate + NADP(+)  (intracellular)

583. MNXR1262_i
   H(+) + cobalt-precorrin-6A + NADPH ⇌ cobalt-precorrin-6B + NADP(+)  (intracellular)

584. MNXR17541_i, EC 2.1.1.-
   H(+) + S-adenosyl-L-homocysteine + cobalt-precorrin-7 ⇌ S-adenosyl-L-methionine + cobalt-precorrin-6B  (intracellular)
   Genes: MetaCyc_GJ9L_1102_MONOMER

585. S-adenosyl-L-methionine:fluoride adenosyltransferase, EC 2.5.1.63
   5'-deoxy-5'-fluoroadenosine + L-methionine zwitterion ⇌ S-adenosyl-L-methionine + fluoride  (intracellular)

586. MNXR57577_i, EC 4.1.99.17
   3 H(+) + 5'-deoxyadenosine + formate + L-methionine zwitterion + 4-amino-2-methyl-5-phosphonatomethylpyrimidine(2-) + carbon monoxide ⇌ S-adenosyl-L-methionine + 5-amino-1-(5-phosphonato-D-ribosyl)imidazol-3-ium  (intracellular)
   Genes: MetaCyc_GJ9L_4543_MONOMER

587. MNXR63937_i
   S-adenosyl-L-homocysteine + a protein containing methylthiolated aspartate ⇌ S-adenosyl-L-methionine + protein polypeptide chain  (intracellular)
   Genes: MetaCyc_GJ9L_399_MONOMER

588. MNXR61880_i, EC 2.3.2.8
   protein polypeptide chain + Arg-tRNA(Arg) ⇌ tRNA(Arg) + a [protein]-L-arginine  (intracellular)
   Genes: MetaCyc_GJ9L_6631_MONOMER

589. MNXR61742_i, EC 3.4.11.15, 3.4.11.20, 3.4.11.21, 3.4.11.3, 3.4.11.6, 3.4.18.1, 3.4.21.-, 3.4.21.1, 3.4.21.10, 3.4.21.100, 3.4.21.102, 3.4.21.103, 3.4.21.106, 3.4.21.107, 3.4.21.108, 3.4.21.109, 3.4.21.112, 3.4.21.117, 3.4.21.118, 3.4.21.12, 3.4.21.19, 3.4.21.2, 3.4.21.20, 3.4.21.25, 3.4.21.26, 3.4.21.3, 3.4.21.34, 3.4.21.35, 3.4.21.36, 3.4.21.37, 3.4.21.39, 3.4.21.4, 3.4.21.48, 3.4.21.49, 3.4.21.50, 3.4.21.53, 3.4.21.57, 3.4.21.59, 3.4.21.61, 3.4.21.62, 3.4.21.63, 3.4.21.64, 3.4.21.65, 3.4.21.66, 3.4.21.67, 3.4.21.70, 3.4.21.71, 3.4.21.76, 3.4.21.78, 3.4.21.79, 3.4.21.80, 3.4.21.81, 3.4.21.82, 3.4.21.90, 3.4.21.91, 3.4.21.92, 3.4.21.93, 3.4.21.94, 3.4.21.96, 3.4.21.97, 3.4.21.99, 3.4.22.1, 3.4.22.10, 3.4.22.15, 3.4.22.16, 3.4.22.2, 3.4.22.25, 3.4.22.27, 3.4.22.3, 3.4.22.30, 3.4.22.31, 3.4.22.32, 3.4.22.33, 3.4.22.34, 3.4.22.35, 3.4.22.37, 3.4.22.38, 3.4.22.39, 3.4.22.41, 3.4.22.42, 3.4.22.43, 3.4.22.44, 3.4.22.46, 3.4.22.47, 3.4.22.48, 3.4.22.50, 3.4.22.51, 3.4.22.52, 3.4.22.6, 3.4.22.67, 3.4.22.7, 3.4.22.8, 3.4.23.1, 3.4.23.12, 3.4.23.16, 3.4.23.18, 3.4.23.19, 3.4.23.2, 3.4.23.20, 3.4.23.21, 3.4.23.22, 3.4.23.23, 3.4.23.24, 3.4.23.25, 3.4.23.26, 3.4.23.28, 3.4.23.29, 3.4.23.3, 3.4.23.30, 3.4.23.31, 3.4.23.32, 3.4.23.34, 3.4.23.40, 3.4.23.41, 3.4.23.42, 3.4.23.44, 3.4.23.47, 3.4.23.49, 3.4.23.5, 3.4.24.1, 3.4.24.11, 3.4.24.12, 3.4.24.15, 3.4.24.17, 3.4.24.18, 3.4.24.20, 3.4.24.21, 3.4.24.22, 3.4.24.23, 3.4.24.24, 3.4.24.25, 3.4.24.26, 3.4.24.27, 3.4.24.28, 3.4.24.29, 3.4.24.30, 3.4.24.31, 3.4.24.33, 3.4.24.34, 3.4.24.35, 3.4.24.36, 3.4.24.37, 3.4.24.38, 3.4.24.39, 3.4.24.40, 3.4.24.41, 3.4.24.42, 3.4.24.43, 3.4.24.44, 3.4.24.45, 3.4.24.46, 3.4.24.47, 3.4.24.48, 3.4.24.49, 3.4.24.50, 3.4.24.51, 3.4.24.52, 3.4.24.53, 3.4.24.54, 3.4.24.6, 3.4.24.60, 3.4.24.61, 3.4.24.62, 3.4.24.63, 3.4.24.65, 3.4.24.66, 3.4.24.67, 3.4.24.69, 3.4.24.72, 3.4.24.73, 3.4.24.74, 3.4.24.78, 3.4.24.81, 3.4.24.83, 3.4.24.85, 3.4.25.1, 5.3.4.1
   protein polypeptide chain ⇌ a peptide  (intracellular)
   Genes: MetaCyc_GJ9L_969_MONOMER or MetaCyc_GJ9L_2486_MONOMER or MetaCyc_GJ9L_6937_MONOMER or MetaCyc_GJ9L_1160_MONOMER or MetaCyc_GJ9L_6544_MONOMER or MetaCyc_GJ9L_6545_MONOMER or MetaCyc_GJ9L_4834_MONOMER or MetaCyc_GJ9L_1157_MONOMER or MetaCyc_GJ9L_1616_MONOMER or MetaCyc_GJ9L_1891_MONOMER or MetaCyc_GJ9L_1892_MONOMER or MetaCyc_GJ9L_2571_MONOMER or MetaCyc_GJ9L_3905_MONOMER or MetaCyc_GJ9L_6111_MONOMER or MetaCyc_GJ9L_6722_MONOMER or MetaCyc_GJ9L_2570_MONOMER or MetaCyc_GJ9L_6720_MONOMER